Pathway: 2-Oxocarboxylic acid metabolism - Saccharomonospora viridis
KEGG pathway svi01210
Organism: Saccharomonospora viridis (Prokaryotes > Bacteria > Actinomycetota > Saccharomonospora)
Projected from a reference pathway through KEGG orthologs, so not all of it need apply to this organism.
Class: Pathway map

Valine/isoleucine biosynthesis, pyruvate => valine / 2-oxobutanoate => isoleucine (module M00019, complete in this genome)
1) Pyruvate => (S)-2-Acetolactate. (S)-2-Acetolactate + CO2 <=> 2 Pyruvate (R00226, EC 2.2.1.6). Catalysed by acetolactate synthase I/II/III large subunit: Svir_08870, Svir_15200, Svir_30090, Svir_30230; acetolactate synthase I/III small subunit: Svir_08880.
2) (S)-2-Acetolactate <=> 3-Hydroxy-3-methyl-2-oxobutanoic acid (R05071, EC 1.1.1.86). Catalysed by ketol-acid reductoisomerase: Svir_08890.
3) 3-Hydroxy-3-methyl-2-oxobutanoic acid => (R)-2,3-Dihydroxy-3-methylbutanoate. (R)-2,3-Dihydroxy-3-methylbutanoate + NADP+ <=> 3-Hydroxy-3-methyl-2-oxobutanoic acid + NADPH + H+ (R04440, EC 1.1.1.86). Catalysed by ketol-acid reductoisomerase: Svir_08890.
* Alternative to steps 2-3: (S)-2-Acetolactate => (R)-2,3-Dihydroxy-3-methylbutanoate. (R)-2,3-Dihydroxy-3-methylbutanoate + NADP+ <=> (S)-2-Acetolactate + NADPH + H+ (R04439, EC 1.1.1.86). Catalysed by ketol-acid reductoisomerase: Svir_08890.
4) (R)-2,3-Dihydroxy-3-methylbutanoate => 3-Methyl-2-oxobutanoic acid. (R)-2,3-Dihydroxy-3-methylbutanoate <=> 3-Methyl-2-oxobutanoic acid + H2O (R04441, EC 4.2.1.9). Catalysed by dihydroxy-acid dehydratase: Svir_08490, Svir_08850.
5) 3-Methyl-2-oxobutanoic acid <=> L-Valine. L-Valine + 2-Oxoglutarate <=> 3-Methyl-2-oxobutanoic acid + L-Glutamate (R01214, EC 2.6.1.42). Catalysed by branched-chain amino acid aminotransferase: Svir_10560.
6) New starting compound: 2-Oxobutanoate => (S)-2-Aceto-2-hydroxybutanoate. Pyruvate + 2-Oxobutanoate <=> (S)-2-Aceto-2-hydroxybutanoate + CO2 (R08648, EC 2.2.1.6). Catalysed by acetolactate synthase I/II/III large subunit: Svir_08870, Svir_15200, Svir_30090, Svir_30230; acetolactate synthase I/III small subunit: Svir_08880.
7) (S)-2-Aceto-2-hydroxybutanoate <=> (R)-3-Hydroxy-3-methyl-2-oxopentanoate (R05069, EC 1.1.1.86). Catalysed by ketol-acid reductoisomerase: Svir_08890.
8) (R)-3-Hydroxy-3-methyl-2-oxopentanoate => (R)-2,3-Dihydroxy-3-methylpentanoate. (R)-2,3-Dihydroxy-3-methylpentanoate + NADP+ <=> (R)-3-Hydroxy-3-methyl-2-oxopentanoate + NADPH + H+ (R05068, EC 1.1.1.86). Catalysed by ketol-acid reductoisomerase: Svir_08890.
9) (R)-2,3-Dihydroxy-3-methylpentanoate => (S)-3-Methyl-2-oxopentanoic acid. (R)-2,3-Dihydroxy-3-methylpentanoate <=> (S)-3-Methyl-2-oxopentanoic acid + H2O (R05070, EC 4.2.1.9). Catalysed by dihydroxy-acid dehydratase: Svir_08490, Svir_08850.
10) (S)-3-Methyl-2-oxopentanoic acid <=> L-Isoleucine. L-Isoleucine + 2-Oxoglutarate <=> (S)-3-Methyl-2-oxopentanoic acid + L-Glutamate (R02199, EC 2.6.1.42). Catalysed by branched-chain amino acid aminotransferase: Svir_10560.

Citrate cycle, first carbon oxidation, oxaloacetate => 2-oxoglutarate (module M00010, complete in this genome)
1) Oxaloacetate + Acetyl-CoA => Citrate. Citrate + CoA <=> Acetyl-CoA + H2O + Oxaloacetate (R00351, EC 2.3.3.1). Catalysed by citrate synthase: Svir_33600, Svir_33820.
2) Citrate => Isocitrate. Citrate <=> cis-Aconitate + H2O (R01325, EC 4.2.1.3). Catalysed by aconitate hydratase: Svir_22420, Svir_23930. Then: Isocitrate <=> cis-Aconitate + H2O (R01900, EC 4.2.1.3). Catalysed by aconitate hydratase: Svir_22420, Svir_23930. Alternatively: Citrate <=> Isocitrate (R01324, EC 4.2.1.3). Catalysed by aconitate hydratase: Svir_22420, Svir_23930.
3) Isocitrate => 2-Oxoglutarate. Isocitrate + NADP+ <=> Oxalosuccinate + NADPH + H+ (R01899, EC 1.1.1.42). Catalysed by isocitrate dehydrogenase: Svir_05050. Then: Oxalosuccinate <=> 2-Oxoglutarate + CO2 (R00268, EC 1.1.1.42). Catalysed by isocitrate dehydrogenase: Svir_05050. Alternatively: Isocitrate + NADP+ <=> 2-Oxoglutarate + CO2 + NADPH + H+ (R00267, EC 1.1.1.42). Catalysed by isocitrate dehydrogenase: Svir_05050. Alternatively: Isocitrate + NAD+ <=> 2-Oxoglutarate + CO2 + NADH + H+ (R00709, EC 1.1.1.41). Catalysed by isocitrate dehydrogenase (NAD+): Svir_14420.

Ornithine biosynthesis, glutamate => ornithine (module M00028, complete in this genome)
1) L-Glutamate => N-Acetyl-L-glutamate. Acetyl-CoA + L-Glutamate <=> CoA + N-Acetyl-L-glutamate (R00259, EC 2.3.1.1). Catalysed by amino-acid N-acetyltransferase: Svir_25180; glutamate N-acetyltransferase / amino-acid N-acetyltransferase: Svir_25620, Svir_33310; N-acetylglutamate synthase: Svir_08970.
2) N-Acetyl-L-glutamate => N-Acetyl-L-glutamate 5-phosphate. ATP + N-Acetyl-L-glutamate <=> ADP + N-Acetyl-L-glutamate 5-phosphate (R02649, EC 2.7.2.8). Catalysed by acetylglutamate kinase: Svir_25610.
3) N-Acetyl-L-glutamate 5-phosphate => N-Acetyl-L-glutamate 5-semialdehyde. N-Acetyl-L-glutamate 5-semialdehyde + Orthophosphate + NADP+ <=> N-Acetyl-L-glutamate 5-phosphate + NADPH + H+ (R03443, EC 1.2.1.38). Catalysed by N-acetyl-gamma-glutamyl-phosphate reductase: Svir_25630.
4) N-Acetyl-L-glutamate 5-semialdehyde => N-Acetylornithine. N-Acetylornithine + 2-Oxoglutarate <=> N-Acetyl-L-glutamate 5-semialdehyde + L-Glutamate (R02283, EC 2.6.1.11). Catalysed by acetylornithine/N-succinyldiaminopimelate aminotransferase: Svir_25600.
5) N-Acetylornithine => L-Ornithine. N-Acetylornithine + L-Glutamate <=> L-Ornithine + N-Acetyl-L-glutamate (R02282, EC 2.3.1.35). Catalysed by glutamate N-acetyltransferase / amino-acid N-acetyltransferase: Svir_25620, Svir_33310.

Leucine biosynthesis, 2-oxoisovalerate => 2-oxoisocaproate (module M00432, complete in this genome)
1) 3-Methyl-2-oxobutanoic acid + Acetyl-CoA => alpha-Isopropylmalate. alpha-Isopropylmalate + CoA <=> Acetyl-CoA + 3-Methyl-2-oxobutanoic acid + H2O (R01213, EC 2.3.3.13). Catalysed by 2-isopropylmalate synthase: Svir_08980, Svir_36410.
2) alpha-Isopropylmalate => (2R,3S)-3-Isopropylmalate. alpha-Isopropylmalate <=> 2-Isopropylmaleate + H2O (R03968, EC 4.2.1.33). Catalysed by 3-isopropylmalate/(R)-2-methylmalate dehydratase large subunit: Svir_09060; 3-isopropylmalate/(R)-2-methylmalate dehydratase small subunit: Svir_09070. Then: (2R,3S)-3-Isopropylmalate <=> 2-Isopropylmaleate + H2O (R04001, EC 4.2.1.33). Catalysed by 3-isopropylmalate/(R)-2-methylmalate dehydratase large subunit: Svir_09060; 3-isopropylmalate/(R)-2-methylmalate dehydratase small subunit: Svir_09070.
3) (2R,3S)-3-Isopropylmalate => 4-Methyl-2-oxopentanoate. (2R,3S)-3-Isopropylmalate + NAD+ <=> (2S)-2-Isopropyl-3-oxosuccinate + NADH + H+ (R04426, EC 1.1.1.85). Catalysed by 3-isopropylmalate dehydrogenase: Svir_08950. Then: 4-Methyl-2-oxopentanoate + CO2 <=> (2S)-2-Isopropyl-3-oxosuccinate (R01652). Non-enzymatic.

Ectoine biosynthesis, aspartate => ectoine (module M00033, complete in this genome)
1) L-Aspartate => 4-Phospho-L-aspartate. ATP + L-Aspartate <=> ADP + 4-Phospho-L-aspartate (R00480, EC 2.7.2.4). Catalysed by aspartate kinase: Svir_36380.
2) 4-Phospho-L-aspartate => L-Aspartate 4-semialdehyde. L-Aspartate 4-semialdehyde + Orthophosphate + NADP+ <=> 4-Phospho-L-aspartate + NADPH + H+ (R02291, EC 1.2.1.11). Catalysed by aspartate-semialdehyde dehydrogenase: Svir_36370.
3) L-Aspartate 4-semialdehyde => L-2,4-Diaminobutanoate. L-Glutamate + L-Aspartate 4-semialdehyde <=> 2-Oxoglutarate + L-2,4-Diaminobutanoate (R06977, EC 2.6.1.76). Catalysed by diaminobutyrate-2-oxoglutarate transaminase: Svir_34800.
4) L-2,4-Diaminobutanoate => N(gamma)-Acetyldiaminobutyrate. L-2,4-Diaminobutanoate + Acetyl-CoA <=> N(gamma)-Acetyldiaminobutyrate + CoA (R06978, EC 2.3.1.178). Catalysed by L-2,4-diaminobutyric acid acetyltransferase: Svir_34810.
5) N(gamma)-Acetyldiaminobutyrate => Ectoine. N(gamma)-Acetyldiaminobutyrate <=> H2O + Ectoine (R06979, EC 4.2.1.108). Catalysed by L-ectoine synthase: Svir_34790.

Isoleucine biosynthesis, pyruvate => 2-oxobutanoate (module M00535, partly present)
1) Pyruvate => (R)-2-Methylmalate. Reaction R07399. No gene is listed for this step.
2) (R)-2-Methylmalate => 2-Methylmaleate. (R)-2-Methylmalate <=> 2-Methylmaleate + H2O (R03896, EC 4.2.1.35). Catalysed by 3-isopropylmalate/(R)-2-methylmalate dehydratase large subunit: Svir_09060; 3-isopropylmalate/(R)-2-methylmalate dehydratase small subunit: Svir_09070.
3) 2-Methylmaleate => D-erythro-3-Methylmalate. 2-Methylmaleate + H2O <=> D-erythro-3-Methylmalate (R03898, EC 4.2.1.35). Catalysed by 3-isopropylmalate/(R)-2-methylmalate dehydratase large subunit: Svir_09060; 3-isopropylmalate/(R)-2-methylmalate dehydratase small subunit: Svir_09070.
4) D-erythro-3-Methylmalate => 2-Oxobutanoate. 2-Oxobutanoate + CO2 + NADH + H+ <=> D-erythro-3-Methylmalate + NAD+ (R00994, EC 1.1.1.85). Catalysed by 3-isopropylmalate dehydrogenase: Svir_08950.

Further reactions
* Links 2-Oxoglutarate + L-Phenylalanine and L-Glutamate + Phenylpyruvate. L-Phenylalanine + 2-Oxoglutarate <=> Phenylpyruvate + L-Glutamate (R00694, EC 2.6.1.1). Catalysed by aspartate aminotransferase: Svir_03600, Svir_23570.
* Links 2-Oxoglutarate + L-Tyrosine and L-Glutamate + 3-(4-Hydroxyphenyl)pyruvate. L-Tyrosine + 2-Oxoglutarate <=> 3-(4-Hydroxyphenyl)pyruvate + L-Glutamate (R00734, EC 2.6.1.1). Catalysed by aspartate aminotransferase: Svir_03600, Svir_23570.
* 2-Oxoglutarate => Succinyl-CoA. 2 Reduced ferredoxin + Succinyl-CoA + CO2 + 2 H+ <=> 2 Oxidized ferredoxin + 2-Oxoglutarate + CoA (R01197, EC 1.2.7.11, 1.2.7.3). Catalysed by 2-oxoglutarate/2-oxoacid ferredoxin oxidoreductase subunit alpha: Svir_03330; 2-oxoglutarate/2-oxoacid ferredoxin oxidoreductase subunit beta: Svir_03320.
* 2-Oxoglutarate => Succinyl-CoA. 2-Oxoglutarate + CoA + NAD+ <=> Succinyl-CoA + CO2 + NADH + H+ (R08549, EC 1.2.1.105). Catalysed by dihydrolipoyl dehydrogenase: Svir_10500, Svir_11020; multifunctional 2-oxoglutarate metabolism enzyme: Svir_30580.
* 2-Oxoadipate => Glutaryl-CoA. 2-Oxoadipate + CoA + NAD+ <=> Glutaryl-CoA + CO2 + NADH + H+ (R01933, EC 1.2.1.-). Catalysed by dihydrolipoyl dehydrogenase: Svir_10500, Svir_11020.
* 2-Oxoadipate <=> L-2-Aminoadipate. L-2-Aminoadipate + 2-Oxoglutarate <=> 2-Oxoadipate + L-Glutamate (R01939, EC 2.6.1.39). Catalysed by 2-aminoadipate transaminase: Svir_39710.
* Pyruvate => Acetyl-CoA. Pyruvate + CoA + NAD+ <=> Acetyl-CoA + CO2 + NADH + H+ (R00209, EC 1.2.1.104). Catalysed by pyruvate dehydrogenase E1 component: Svir_10310, Svir_14180; dihydrolipoyl dehydrogenase: Svir_10500, Svir_11020; pyruvate dehydrogenase E2 component (dihydrolipoyllysine-residue acetyltransferase): Svir_10490.
* Pyruvate => Acetyl-CoA. 2 Reduced ferredoxin + Acetyl-CoA + CO2 + 2 H+ <=> 2 Oxidized ferredoxin + Pyruvate + CoA (R01196, EC 1.2.7.11). Catalysed by 2-oxoglutarate/2-oxoacid ferredoxin oxidoreductase subunit alpha: Svir_03330; 2-oxoglutarate/2-oxoacid ferredoxin oxidoreductase subunit beta: Svir_03320.
* 3-Methyl-2-oxobutanoic acid => 2-Methylpropanoyl-CoA. 3-Methyl-2-oxobutanoic acid + CoA + NAD+ <=> 2-Methylpropanoyl-CoA + CO2 + NADH + H+ (R01210, EC 1.2.1.25). Catalysed by 2-oxoisovalerate dehydrogenase E1 component subunit alpha: Svir_38860; 2-oxoisovalerate dehydrogenase E1 component subunit beta: Svir_38870; dihydrolipoyl dehydrogenase: Svir_10500, Svir_11020; 2-oxoisovalerate dehydrogenase E2 component (dihydrolipoyl transacylase): Svir_38880.
* 2-Oxobutanoate <=> (S)-2-Aminobutanoate. (S)-2-Aminobutanoate + 2-Oxoglutarate <=> 2-Oxobutanoate + L-Glutamate (R10991, EC 2.6.1.42). Catalysed by branched-chain amino acid aminotransferase: Svir_10560.
* (S)-3-Methyl-2-oxopentanoic acid => (S)-2-Methylbutanoyl-CoA. (S)-3-Methyl-2-oxopentanoic acid + CoA + NAD+ <=> (S)-2-Methylbutanoyl-CoA + CO2 + NADH + H+ (R03171, EC 1.2.1.25). Catalysed by 2-oxoisovalerate dehydrogenase E1 component subunit alpha: Svir_38860; 2-oxoisovalerate dehydrogenase E1 component subunit beta: Svir_38870; dihydrolipoyl dehydrogenase: Svir_10500, Svir_11020; 2-oxoisovalerate dehydrogenase E2 component (dihydrolipoyl transacylase): Svir_38880.
* Oxaloacetate <=> L-Aspartate. L-Aspartate + 2-Oxoglutarate <=> Oxaloacetate + L-Glutamate (R00355, EC 2.6.1.1). Catalysed by aspartate aminotransferase: Svir_03600, Svir_23570.
* alpha-Isopropylmalate => (2R,3S)-3-Isopropylmalate. (2R,3S)-3-Isopropylmalate <=> alpha-Isopropylmalate (R10170, EC 4.2.1.33). Catalysed by 3-isopropylmalate/(R)-2-methylmalate dehydratase large subunit: Svir_09060; 3-isopropylmalate/(R)-2-methylmalate dehydratase small subunit: Svir_09070.
* (2R,3S)-3-Isopropylmalate => 4-Methyl-2-oxopentanoate. (2R,3S)-3-Isopropylmalate + NAD+ <=> 4-Methyl-2-oxopentanoate + CO2 + NADH + H+ (R10052, EC 1.1.1.85). Catalysed by 3-isopropylmalate dehydrogenase: Svir_08950.
* 4-Methyl-2-oxopentanoate <=> L-Leucine. L-Leucine + 2-Oxoglutarate <=> 4-Methyl-2-oxopentanoate + L-Glutamate (R01090, EC 2.6.1.42). Catalysed by branched-chain amino acid aminotransferase: Svir_10560.
* 4-Methyl-2-oxopentanoate => 3-Methylbutanoyl-CoA. 4-Methyl-2-oxopentanoate + CoA + NAD+ <=> 3-Methylbutanoyl-CoA + CO2 + NADH + H+ (R01651, EC 1.2.1.25). Catalysed by 2-oxoisovalerate dehydrogenase E1 component subunit alpha: Svir_38860; 2-oxoisovalerate dehydrogenase E1 component subunit beta: Svir_38870; dihydrolipoyl dehydrogenase: Svir_10500, Svir_11020; 2-oxoisovalerate dehydrogenase E2 component (dihydrolipoyl transacylase): Svir_38880.
* L-Alanine <=> Pyruvate. L-Alanine + Glyoxylate <=> Pyruvate + Glycine (R00369, EC 2.6.1.-). Catalysed by 2-aminoadipate transaminase: Svir_39710.
* 2-(2'-Methylthio)ethylmalic acid <=> 3-(2'-Methylthio)ethylmalic acid (R08620, EC 4.2.1.170). Catalysed by 3-isopropylmalate/(R)-2-methylmalate dehydratase large subunit: Svir_09060.
* Links 2-Oxo-5-methylthiopentanoic acid and Homomethionine. 2-Oxo-5-methylthiopentanoic acid + L-Amino acid <=> Homomethionine + 2-Oxo acid (R08622, EC 2.6.1.-). Catalysed by branched-chain amino acid aminotransferase: Svir_10560.
* 2-(3'-Methylthio)propylmalic acid <=> 3-(3'-Methylthio)propylmalic acid (R08624, EC 4.2.1.170). Catalysed by 3-isopropylmalate/(R)-2-methylmalate dehydratase large subunit: Svir_09060.
* Links 2-Oxo-6-methylthiohexanoic acid and Dihomomethionine. 2-Oxo-6-methylthiohexanoic acid + L-Amino acid <=> Dihomomethionine + 2-Oxo acid (R08626, EC 2.6.1.-). Catalysed by branched-chain amino acid aminotransferase: Svir_10560.
* 2-(4'-Methylthio)butylmalic acid <=> 3-(4'-Methylthio)butylmalic acid (R08628, EC 4.2.1.170). Catalysed by 3-isopropylmalate/(R)-2-methylmalate dehydratase large subunit: Svir_09060.
* 2-(5'-Methylthio)pentylmalic acid <=> 3-(5'-Methylthio)pentylmalic acid (R08634, EC 4.2.1.170). Catalysed by 3-isopropylmalate/(R)-2-methylmalate dehydratase large subunit: Svir_09060.
* 2-(6'-Methylthio)hexylmalic acid <=> 3-(6'-Methylthio)hexylmalic acid (R08641, EC 4.2.1.170). Catalysed by 3-isopropylmalate/(R)-2-methylmalate dehydratase large subunit: Svir_09060.
* 2-(7'-Methylthio)heptylmalic acid <=> 3-(7'-Methylthio)heptylmalic acid (R08645, EC 4.2.1.170). Catalysed by 3-isopropylmalate/(R)-2-methylmalate dehydratase large subunit: Svir_09060.

Modules complete in this genome
* Valine/isoleucine biosynthesis, pyruvate => valine / 2-oxobutanoate => isoleucine (M00019)
* Ornithine biosynthesis, glutamate => ornithine (M00028)
* Ectoine biosynthesis, aspartate => ectoine (M00033)
* Citrate cycle, first carbon oxidation, oxaloacetate => 2-oxoglutarate (M00010)
* Citrate cycle, second carbon oxidation, 2-oxoglutarate => oxaloacetate (M00011)
* Leucine biosynthesis, 2-oxoisovalerate => 2-oxoisocaproate (M00432)
* Pyruvate oxidation, pyruvate => acetyl-CoA (M00307)
